SRR9219963.asm1 (Gibbons-Lab/2021_microbiome_course_data): Fatty acid synthesis
Organism: an organism or community that the file does not name
4 reactions and 8 genes.
The model file names no subsystems; reactions are grouped by the subsystem or pathway that their identifiers have in BiGG, VMH, KEGG or MetaCyc, so a group may be only a fragment of its pathway.

reaction | equation | compartment | EC | gene rule | PMID
Fatty acid biosynthesis (n-C14:1) | Dodecanoyl-ACP (n-C12:0ACP) + 2 H+ + Malonyl-[acyl-carrier protein] + Nicotinamide adenine dinucleotide phosphate - reduced -> Acyl carrier protein + CO2 + H2O + Nicotinamide adenine dinucleotide phosphate + Cis-tetradec-7-enoyl-[acyl-carrier protein] (n-C14:1) | cytosol | - | (k141_112_33 and k141_128_40 and k141_128_42) or (k141_112_33 and k141_128_40 and k141_128_42 and k141_128_43) | -
B-ketoacyl synthetase (octadecanoate) | Acetyl-CoA + 23 H+ + 8 Malonyl CoA + 16 Nicotinamide adenine dinucleotide phosphate - reduced -> 8 CO2 + 9 Coenzyme A + 7 H2O + 16 Nicotinamide adenine dinucleotide phosphate + Octadecanoate (n-C18:0) | cytosol | 2.3.1.41 | (k141_111_7 and k141_128_42 and k141_128_43 and k141_128_44 and k141_128_46) or (k141_0_49 and k141_128_40 and k141_128_42 and k141_128_43 and k141_128_44 and k141_128_46) | -
B-ketoacyl synthetase (n-C18:1) | Acetyl-CoA + 22 H+ + 8 Malonyl CoA + 15 Nicotinamide adenine dinucleotide phosphate - reduced -> 8 CO2 + 9 Coenzyme A + 7 H2O + 15 Nicotinamide adenine dinucleotide phosphate + Octadecenoate (n-C18:1) | cytosol | - | (k141_111_7 and k141_128_42 and k141_128_43 and k141_128_44 and k141_128_46) or (k141_0_49 and k141_128_40 and k141_128_42 and k141_128_43 and k141_128_44 and k141_128_46) | -
B-ketoacyl synthetase (n-C16:1) | Acetyl-CoA + 19 H+ + 7 Malonyl CoA + 13 Nicotinamide adenine dinucleotide phosphate - reduced -> 7 CO2 + 8 Coenzyme A + 6 H2O + Hexadecenoate (n-C16:1) + 13 Nicotinamide adenine dinucleotide phosphate | cytosol | - | (k141_111_7 and k141_128_42 and k141_128_43 and k141_128_44 and k141_128_46) or (k141_0_49 and k141_128_40 and k141_128_42 and k141_128_43 and k141_128_44 and k141_128_46) | -